33025.13 (emmamglass/ProbioticsAndWomensHealth), a genome-scale metabolic model of Phascolarctobacterium faecium: subsystems with one or two reactions
The model file names no subsystems; reactions are grouped by the subsystem or pathway that their identifiers have in BiGG, VMH, KEGG or MetaCyc, so a group may be only a fragment of its pathway.
The model names genes by KEGG entries, such as fsi:Flexsi_0525. These are probably homologs, not this organism's own genes.

- Plasmenylethanolamine + H2O <-> Aminoethanol + 2-Acyl-1-(1-alkenyl)-sn-glycero-3-phosphate + H+ in the cytosol. R07385 (EC 3.1.4.4), encoded by fsi:Flexsi_0525 or dwd:DSCW_55880.
Subsystem: Ether lipid metabolism

- cis-Aconitate + H+ -> Itaconate + CO2 in the cytosol. cis-Aconitate carboxy-lyase (EC 4.1.1.6), encoded by frp:AX769_07395.
- S-Citramalate + Succinyl-CoA <-> L-Citramalyl-CoA + Succinate in the cytosol. Succinyl-CoA:citramalate CoA-transferase (EC 2.8.3.7), encoded by app:CAP2UW1_2506.
Subsystem: C5-Branched dibasic acid metabolism

- ATP + Acetate <-> Acetylphosphate + ADP in the cytosol. Acetate Kinase (Ec:2.7.2.1) (EC 2.7.2.15), encoded by pfac:PFJ30894_02310 or achr:C2U31_11105 or pfac:PFJ30894_01260.
- Phosphate + Acetyl-CoA <-> CoA + Acetylphosphate in the cytosol. Acetyl-Coa:Phosphate Acetyltransferase (EC 2.3.1.8), encoded by pfac:PFJ30894_01667.
Subsystem: Taurine and hypotaurine metabolism

- Glycerone + Phosphoenolpyruvate -> Pyruvate + Glycerone-phosphate in the cytosol. Phosphoenolpyruvate:glycerone phosphotransferase (EC 2.7.1.121), encoded by pfac:PFJ30894_00532 or pfac:PFJ30894_00533 or tpro:Ga0080559_TMP3676 or aua:M673_19535.
Subsystem: glycerol degradation V

- ribose-5-phosphate + Aminofructose 6-phosphate <-> Iminoerythrose 4-phosphate + Sedoheptulose7-phosphate in the cytosol. 1-deoxy-1-imino-D-erythrose 4-phosphate synthase (EC 2.2.1.1), encoded by pfac:PFJ30894_01735 or pfac:PFJ30894_01487 or pfac:PFJ30894_01734.
Subsystem: Biosynthesis of ansamycins

- D-fructose-6-phosphate + Glyceraldehyde3-phosphate <-> D-Erythrose4-phosphate + D-Xylulose5-phosphate in the cytosol. Transketolase, Putative (EC 2.2.1.1), encoded by pfac:PFJ30894_01735 or pfac:PFJ30894_01487 or pfac:PFJ30894_01734.
- Glycerone-phosphate + D-Erythrose4-phosphate <-> Sedoheptulose 1,7-bisphosphate in the cytosol. Sedoheptulose 1,7-Bisphosphate D-Glyceraldehyde-3-Phosphate-Lyase (EC 4.1.2.-, 4.1.2.13), encoded by pfac:PFJ30894_01796 or afg:AFULGI_00002160.
Subsystem: Carbon fixation in photosynthetic organisms

- 2,4-Diamino-6-nitrotoluene + Acetyl-CoA -> 4-Acetamido-2-amino-6-nitrotoluene + CoA in the cytosol. acetyl-CoA:2,4-diamino-6-nitrotoluene N-acetyltransferase (EC 2.3.1.5), encoded by pjd:Pjdr2_3277.
Subsystem: Nitrotoluene degradation

- CMP-KDO + kdo2-lipid iva <-> Kdo3-lipid IVA + CMP + H+ in the cytosol. Cmp-3-Deoxy-D-Manno-Oct-2-Ulosonate:(Kdo)2-Lipid Iva 3-Deoxy-D-Manno-Oct-2-Ulosonate Transferase [(2->8) Glycosidic Bond-Forming] (EC 2.4.99.14), encoded by hhl:Halha_2401 or hor:Hore_18890 or pfac:PFJ30894_00851.
Subsystem: Kdo transfer to lipid IVA III (Chlamydia)

- 2-Oxepanone + H2O -> 6-Hydroxyhexanoate + H+ in the cytosol. epsilon-Caprolactone lactonohydrolase (EC 3.1.1.-, 3.1.1.17), encoded by kphy:AOZ06_24390 or lmoi:VV02_08280 or lmoi:VV02_16325.
Subsystem: Caprolactam degradation

- (25R)-3alpha,7alpha-Dihydroxy-5beta-cholestanoyl-CoA <-> (25S)-3alpha,7alpha-Dihydroxy-5beta-cholestanoyl-CoA in the cytosol. 3alpha,7alpha-dihydroxy-5beta-cholestanoyl-CoA 25-epimerase (EC 5.1.99.4), encoded by aoa:dqs_3583 or aza:AZKH_4027.
- (25R)-3alpha,7alpha,12alpha-Trihydroxy-5beta-cholestan-26-oyl-CoA <-> (25S)-3alpha,7alpha,12alpha-Trihydroxy-5beta-cholestan-26-oyl-CoA in the cytosol. 3alpha,7alpha,12alpha-trihydroxy-5beta-cholestan-26-oyl-CoA25-epimerase (EC 5.1.99.4), encoded by aoa:dqs_3583 or aza:AZKH_4027.
Subsystem: Primary bile acid biosynthesis

- L-Malate <-> H2O + Fumarate in the cytosol. Fumarate Hydratase (EC 4.2.1.2), encoded by pfac:PFJ30894_02229 or pfac:PFJ30894_02228.
- ATP + Pyruvate + H2CO3 -> ADP + Phosphate + Oxaloacetate + H+ in the cytosol. Pyruvic Carboxylase (EC 6.4.1.1), encoded by pfac:PFJ30894_00786.
Subsystem: Citrate cycle (TCA cycle)

- D-Arginine + 2-Oxo acid <-> 2-Oxo-5-guanidinopentanoate + D-Amino acid in the cytosol. D-Arginine:2-oxoglutarate aminotransferase (EC 2.6.1.21), encoded by pfac:PFJ30894_01958.
- D-Ornithine + 2-Oxo acid <-> 2-Oxo-5-aminovalerate + D-Amino acid in the cytosol. D-Ornithine:2-oxoglutarate aminotransferase (EC 2.6.1.21), encoded by pfac:PFJ30894_01958.
Subsystem: D-Arginine and D-ornithine metabolism

- D-Lysine + 2-Oxo acid <-> 2-Oxo-6-aminocaproate + D-Amino acid in the cytosol. D-Lysine:2-oxocarboxylate aminotransferase (EC 2.6.1.21), encoded by pfac:PFJ30894_01958.
- Butyryl-CoA + Acetoacetate <-> Butyrate + Acetoacetyl-CoA in the cytosol. Butanoyl-CoA:acetoacetate CoA-transferase (EC 2.8.3.9), encoded by pfac:PFJ30894_01339 or pth:PTH_0268.
Subsystem: Lysine degradation

- (S)-4-Hydroxymandelate + FMN <-> FMNH2 + 4-Hydroxybenzoylformate in the cytosol. rxn04482, encoded by ain:Acin_0831.
Subsystem: Biosynthesis of vancomycin group antibiotics

- D-Ribulose5-phosphate <-> D-Arabinose5-phosphate in the cytosol. D-Arabinose-5-Phosphate Aldose-Ketose-Isomerase (EC 5.3.1.13), encoded by pfac:PFJ30894_00854.
Subsystem: superpathway of (Kdo)2-lipid A biosynthesis

- ATP + Dephospho-CoA <-> 2'-(5''-triphosphoribosyl)-3'-dephospho-CoA + Adenine in the cytosol. Atp:3'-Dephospho-Coa 5-Triphosphoribosyltransferase (EC 2.4.2.52, 2.7.8.25), encoded by auh:AWM75_07060 or pfac:PFJ30894_00506.
Subsystem: citrate lyase activation

- 3-HSA + O2 + FMNH2 -> 3,4-Dihydroxy-9,10-secoandrosta-1,3,5(10)-triene-9,17-dione + H2O + FMN in the cytosol. 3-Hydroxy-9,10-Secoandrosta-1,3,5(10)-Triene-9,17-Dione,Fmnh2:Oxygen Oxidoreductase (EC 1.14.14.12), encoded by svt:SVTN_35920.
Subsystem: Steroid degradation

- D-Tagatose 6-phosphate + ATP <-> D-Tagatose 1,6-biphosphate + ADP + H+ in the cytosol. ATP:D-tagatose-6-phosphate 1-phosphotransferase (EC 2.7.1.11, 2.7.1.144, 2.7.1.56), encoded by pfac:PFJ30894_01038.
- UDP-glucose <-> UDP-galactose in the cytosol. 4-epimerase (EC 5.1.3.2), encoded by pfac:PFJ30894_01527 or pfac:PFJ30894_02339.
Subsystem: Galactose metabolism

- Sulfatide + H2O <-> Sulfate + H+ + Cerebroside in the cytosol. Sulfatide sulfohydrolase (EC 3.1.6.1, 3.1.6.8), encoded by vir:X953_15095.
- Cerebroside + 5-acetamido-3,5-dideoxy-D-glycero-beta-D-galacto-non-2-ulopyranosonate <-> GM4 + H2O in the cytosol. Acylneuraminyl hydrolase (EC 3.2.1.18), encoded by roo:G5S37_06950.
Subsystem: Sphingolipid metabolism

- O-Acetyl-L-serine + Selenide <-> Selenocysteine + Acetate in the cytosol. O3-Acetyl-L-serine acetate-lyase (adding hydrogen sulfide) (EC 2.5.1.47), encoded by pfla:Pflav_073950 or pfac:PFJ30894_00345.
Subsystem: superpathway of seleno-compound metabolism

- 3-Oxostearoyl-CoA + NADPH + H+ <-> 3-Hydroxystearoyl-CoA + NADP in the cytosol. rxn07573 (EC 1.1.1.-), encoded by pfac:PFJ30894_00355 or trs:Terro_3821 or pfac:PFJ30894_01267 or vaf:D1115_14235.
Subsystem: Biosynthesis of unsaturated fatty acids

- 3-Hydroxybutanoyl-CoA <-> H2O + Crotonyl-CoA in the cytosol. Atech2 (EC 4.2.1.119, 4.2.1.17, 4.2.1.55), encoded by dex:HWD60_13890.
Subsystem: unsaturated, even numbered fatty acid beta-oxidation

- Ribose <-> beta-D-Ribofuranose in the cytosol. D-Ribose Pyranase (EC 5.-.-.-, 5.4.99.-, 5.4.99.62), encoded by pfac:PFJ30894_01298.
Subsystem: ribose phosphorylation

- Glu-tRNA(Gln) + H2O + ATP + L-Glutamine <-> Gln-tRNA(Gln) + ADP + Phosphate + L-Glutamate + H+ in the cytosol. Glu-Trna(Gln):L-Glutamine Amido-Ligase(Adp-Forming) (EC 6.3.5.7), encoded by pfac:PFJ30894_00197 or pfac:PFJ30894_00198 or pfac:PFJ30894_00196.
- Asn-tRNA(Asn) + ADP + Phosphate + L-Glutamate + 2 H+ <-> Asp-tRNA(Asn) + H2O + ATP + L-Glutamine in the cytosol. Asp-tRNA(Asn):L-glutamine amido-ligase (ADP-forming) (EC 6.3.5.6), encoded by pfac:PFJ30894_00197 or pfac:PFJ30894_00198 or pfac:PFJ30894_00196.
Subsystem: Aminoacyl-tRNA biosynthesis

- dTDPglucose -> dTDP-4-oxo-6-deoxy-D-glucose + H2O in the cytosol. Dtdp-Glucose 4,6-Dehydratase (EC 4.2.1.46), encoded by pfac:PFJ30894_01728.
Subsystem: Streptomycin biosynthesis

- Molybdopterin + ATP <-> 5'-O-{[({[(5aR,8R,9aR)-2-amino-4-oxo-6-sulfanyl-7-sulfido-3,5,5a,8,9a,10-hexahydro-4H-pyrano[3,2-g]pteridin-8-yl]methoxy}phosphinato)oxy]phosphinato}adenosine + PPi in the cytosol. ATP:molybdopterin adenylyltransferase (EC 2.7.7.75), encoded by rpne:NCTC8284_03738.
- Molybdate + H+ + 5'-O-{[({[(5aR,8R,9aR)-2-amino-4-oxo-6-sulfanyl-7-sulfido-3,5,5a,8,9a,10-hexahydro-4H-pyrano[3,2-g]pteridin-8-yl]methoxy}phosphinato)oxy]phosphinato}adenosine <-> Mo-molybdopterin + H2O + AMP in the cytosol. Adenylyl-Molybdopterin:Molybdate Molybdate Transferase (Amp-Forming) (EC 2.10.1.1), encoded by iva:Isova_2221 or aai:AARI_04680.
Subsystem: molybdenum cofactor biosynthesis

- H+ + H2CO3 <-> H2O + CO2 in the cytosol. Carbonic acid hydro-lyase (EC 4.2.1.1), encoded by shi:Shel_09780 or kal:KALB_7000 or pfac:PFJ30894_00759.
Subsystem: cyanate degradation

- 3-Hydroxy-3-(4-methylpent-3-en-1-yl)glutaryl-CoA <-> 7-Methyl-3-oxo-6-octenoyl-CoA + Acetate in the cytosol. 3-Hydroxy-3-(4-Methylpent-3-En-1-Yl)Glutaryl-Coa Acetate-Lyase (7-Methyl-3-Oxooct-6-Enoyl-Coa-Forming) (EC 4.1.3.26, 4.1.3.4), encoded by pfac:PFJ30894_02307.
Subsystem: Geraniol degradation

- UDP-N-acetylglucosamine + Undecaprenylphosphate <-> Undecaprenyl diphospho N-acetyl-glucosamine + UMP in the cytosol. Udp-N-Acetyl-D-Glucosamine:Undecaprenyl-Phosphate N-Acetyl-D-Glucosamine Phosphotransferase (EC 2.7.8.33), encoded by pfac:PFJ30894_00814.
Subsystem: enterobacterial common antigen biosynthesis

- Demethylphosphinothricin + Acetyl-CoA <-> N-Adpt + CoA + H+ in the cytosol. acetyl-CoA:demethylphosphinothricin N-acetyltransferase (EC 2.3.1.-, 2.3.1.183), encoded by ag:CAA35093.
Subsystem: Phosphonate and phosphinate metabolism

- H2O + H+ + 5-Methylthioadenosine <-> 5'-Deoxy-5'-methylthioinosine + NH3 in the cytosol. S-Methyl-5'-Thioadenosine Amidohydrolase (EC 3.5.4.31), encoded by pfac:PFJ30894_01664.
Subsystem: S-methyl-5'-thioadenosine degradation III

- 7,9,12-Octaketide intermediate 2 <-> 7,9,12-Octaketide intermediate 3 + 2 H2O in the cytosol. R09265 (EC 4.2.1.-), encoded by sco:SCO5090.
Subsystem: Biosynthesis of type II polyketide backbone

- Estrone 3-sulfate + H2O -> Estrone + Sulfate + H+ in the cytosol. Estrone 3-sulfate sulfohydrolase (EC 3.1.6.1, 3.1.6.2), encoded by vir:X953_15095.
Subsystem: Steroid hormone biosynthesis

- (2-Naphthyl)methanol + NAD <-> 2-Naphthaldehyde + NADH + H+ in the cytosol. Alcohol:Nad+ Oxidoreductase (EC 1.1.1.1), encoded by gao:A2G06_10135.
- 1-Naphthalenemethanol + NAD <-> 1-Naphthaldehyde + NADH + H+ in the cytosol. 1-Hydroxymethylnaphthalene:Nad+ Oxidoreductase (EC 1.1.1.1), encoded by gao:A2G06_10135.
Subsystem: Naphthalene degradation

- NADPH + FMN + H+ <-> NADP + FMNH2 in the cytosol. FMN reductase (EC 1.5.1.-, 1.5.1.29, 1.5.1.38), encoded by lde:LDBND_0931.
Subsystem: Butirosin and neomycin biosynthesis

- 5-Fluoromuconolactone + H2O <-> F- + 2 H+ + Maleylacetate in the cytosol. 5-fluoromuconolactone lactonohydrolase (EC 3.1.1.45), encoded by dpg:DESPIGER_0862.
- 4-Fluoromuconolactone + H2O <-> 2 H+ + F- + Maleylacetate in the cytosol. 4-fluoromuconolactone lactonohydrolase (EC 3.1.1.45), encoded by dpg:DESPIGER_0862.
Subsystem: Fluorobenzoate degradation

- 2-Chloro-5-methyl-cis-dienelactone + H2O <-> 2-Chloro-5-methylmaleylacetate + H+ in the cytosol. Dienelactone Hydrolase (EC 3.1.1.45), encoded by dpg:DESPIGER_0862.
- 3-Chloro-2-methylmaleylacetate + H+ -> 3-Chloro-2-methyldienelactone + H2O in the cytosol. Dienelactone Hydrolase (EC 3.1.1.45), encoded by dpg:DESPIGER_0862.
Subsystem: Toluene degradation

- 2 NO <-> O2 + N2 in the cytosol. R09996, no gene assigned.
Subsystem: nitrite-dependent anaerobic methane oxidation

- 2 Fe2+ [extracellular] <-> 2 Fe2+ [cytosol]. RXN-9458.ce, no gene assigned.
Subsystem: iron reduction and absorption

- Undecaprenyl diphospho N-acetyl-glucosamine + UDP-N-acetyl-D-mannosamine <-> N-Acetyl-beta-D-mannosaminyl-1,4-N-acetyl-D- glucosaminyldiphosphoundecaprenol + UDP in the cytosol. Udp-N-Acetyl-D-Mannosamine:N-Acetyl-Beta-D-Glucosaminyldiphosphoundecaprenol Beta-1,4-N-Acetylmannosaminyltransferase (EC 2.4.1.187), no gene assigned.
Subsystem: poly(ribitol phosphate) wall teichoic acid biosynthesis I (B. subtilis)

- Nitrite [extracellular] + Nitrate [extracellular] <-> Nitrate [cytosol] + Nitrite [cytosol]. Trans-Rxn0-239.Cp, no gene assigned.
Subsystem: nitrate reduction I (denitrification)

- ATP + Malonate + ACP <-> PPi + AMP + Malonyl-acyl-carrierprotein- in the cytosol. RXN-12360 (EC 6.2.1.-), no gene assigned.
Subsystem: fatty acid biosynthesis (plant mitochondria)

- Pyruvate + L-Aspartate4-semialdehyde -> Dihydrodipicolinate + 2 H2O + H+ in the cytosol. L-Aspartate-4-Semialdehyde Hydro-Lyase (Adding Pyruvate And Cyclizing) (EC 4.2.1.52), no gene assigned.
Subsystem: L-lysine biosynthesis I

- p-Aminophenol + H2O + H+ <-> Quinol + NH3 in the cytosol. benzene-1,4-diol synthase (EC 3.5.4.-), no gene assigned.
Subsystem: 4-aminophenol degradation

- 3 NADH-P-OR-NOP + 4 H+ + Nitrite <-> 3 NAD(P)+ + 2 H2O + NH3 in the cytosol. Nitrite reductase (NAD(P)H) (EC 1.7.1.4), no gene assigned.
Subsystem: nitrate reduction V (assimilatory)

- 4-Hydroxyphenylacetate + H2O <-> Acetate + Quinol in the cytosol. 4-Hydroxyphenylacetate Hydrolase (EC 3.1.1.-, 3.1.1.2), no gene assigned.
Subsystem: Bisphenol degradation

- Geranyldiphosphate -> (-)-beta-Phellandrene + PPi + H+ in the cytosol. (-)-Beta-Phellandrene Synthase (EC 4.2.3.52), no gene assigned.
Subsystem: oleoresin monoterpene volatiles biosynthesis

- Isopentenyldiphosphate + Farnesyldiphosphate -> trans,trans,cis-Geranylgeranyl diphosphate + PPi + H+ in the cytosol. Farnesyl Diphosphate:Isopentenyl Diphosphate Farnesyl Cistransferase (EC 2.5.1.-), no gene assigned.
Subsystem: rubber biosynthesis

- H2O + ATP + 7 H+ + N2 + 6 Reduced-flavodoxins <-> ADP + Phosphate + 2 NH3 + 6 Oxidized-flavodoxins in the cytosol. Reduced Flavodoxin:Dinitrogen Oxidoreductase (Atp-Hydrolysing) (EC 1.19.6.1), no gene assigned.
Subsystem: nitrogen fixation II (flavodoxin)